One subsystem of Roseibacterium-elongatum (paromita98/RECONSTRUCTION-OF-GENOME-SCALE-METABOLIC-MODEL), a genome-scale metabolic model of Roseicyclus elongatus: 3 reactions.

- H+ + CO2 + Acetyl-CoA + 2 Reducedferredoxin <=> Pyruvate + CoA + 2 Oxidizedferredoxin in the cytosol. pyruvate ferredoxin oxidoreductase (EC 1.2.7.1, 1.2.7.2), no gene assigned.
- 2 H+ + Pyruvate + CoA + FMN => CO2 + Acetyl-CoA + FMNH2 in the cytosol. PDH2 (EC 1.2.7.1, 1.2.7.2), no gene assigned.
- CoA + 2-Oxobutyrate + 2 Oxidizedferredoxin => H+ + CO2 + Propionyl-CoA + 2 Reducedferredoxin in the cytosol. 2-oxobutanoate:ferredoxin 2-oxidoreductase (CoA-propionylating) (EC 1.2.7.1, 1.2.7.2), no gene assigned.

Subsystem: PWY-8275